Others in Desulfovibrio desulfuricans subsp. desulfuricans DSM 642
Subsystem of AGORA 1.03 Desulfovibrio desulfuricans subsp. desulfuricans DSM 642, a genome-scale metabolic model of Desulfovibrio desulfuricans subsp. desulfuricans DSM 642. It holds 3 reactions and 2 genes.

1. Choline-TMA lyase (CHOLTMAL)
   Choline -> acetaldehyde + trimethylamine  (cytosol)

2. NADPH protein-disulfide oxidoreductase (PRODTHLOX)
   NADP+ + Protein dithiol <-> H+ + NADPH + Protein disulfide  (cytosol)
   Genes: g.207114.CDS.2109

3. Peptide-methionine thioredoxin-disulfide S-oxidoreductase (TRDOXOX)
   H2O + Peptide-L-methionine + Oxidized thioredoxin <-> Peptide-L-methionine (R)-S-oxide + Reduced thioredoxin  (cytosol)
   Genes: g.207114.CDS.2539

Genes: g.207114.CDS.2109, g.207114.CDS.2539